AGORA2 Enterococcus faecium E1258: Pyruvate metabolism
Organism: Enterococcus faecium E1258
18 reactions and 18 genes.

- Acetaldehyde + CoA + NAD+ ⇌ Acetyl-CoA + H+ + NADH in the cytosol. acetaldehyde dehydrogenase (acetylating) (EC 1.2.1.10), encoded by OGW_RS13765.
- Acetyl-CoA + Carboxybiotin-carboxyl-carrier protein → Holocarboxylase (biotin covalent bound to Lys residue of apoC) + Malonyl-CoA in the cytosol. Acetyl-CoA:carbon-dioxide ligase (ADP-forming) (EC 6.4.1.2), encoded by OGW_RS14920 and OGW_RS14915.
- Acetyl-CoA + CO2 + Reduced ferredoxin ⇌ CoA + Oxidized ferredoxin + H+ + Pyruvate in the cytosol. Pyruvate-flavodoxin oxidoreductase (EC 1.2.7.-) (EC 1.2.7.1), encoded by OGW_RS06545.
- D-lactate + NAD+ ⇌ H+ + NADH + Pyruvate in the cytosol. D-Lactate Dehydrogenase (EC 1.1.1.28), encoded by OGW_RS11605.
- CoA + Pyruvate → Acetyl-CoA + Formate in the cytosol. pyruvate formate lyase (EC 2.3.1.54), encoded by OGW_RS11760 or OGW_RS11755.
- Acetyl-CoA + phosphate ⇌ Acetyl phosphate + CoA in the cytosol. phosphotransacetylase (EC 2.3.1.8), encoded by OGW_RS08680.
- Acetate + ATP ⇌ Acetyl phosphate + ADP in the cytosol. acetate kinase (EC 2.7.2.1), encoded by OGW_RS17345.
- H+ + O2 + phosphate + Pyruvate → Acetyl phosphate + CO2 + Hydrogen peroxide in the cytosol. pyruvate oxidase (EC 1.2.3.3), encoded by OGW_RS14570.
- D-Glyceraldehyde + H+ + NADH ⇌ Glycerol + NAD+ in the cytosol. alcohol dehydrogenase (glycerol) (EC 1.1.1.1), encoded by OGW_RS13765.
- glycerone + Phosphoenolpyruvate → Dihydroxyacetone phosphate + Pyruvate in the cytosol. Dihydroxyacetone phosphotransferase (EC 2.7.1.121), encoded by OGW_RS13005 or OGW_RS13005 or OGW_RS12995 or OGW_RS13000.
- Dihydroxyacetone phosphate → methylglyoxal + phosphate in the cytosol. Methylglyoxal Synthase (EC 4.2.3.3), encoded by OGW_RS16425.
- Reduced glutathione + methylglyoxal → (R)-S-lactoylglutathionate(1-) in the cytosol. Lactoylglutathione Lyase (EC 4.4.1.5), encoded by OGW_RS08205.
- H2O + (R)-S-lactoylglutathionate(1-) → Reduced glutathione + H+ + D-lactate in the cytosol. Hydroxyacylglutathione Hydrolase (EC 3.1.2.6), encoded by OGW_RS11255.
- 2 Ferricytochrome c + D-lactate → 2 Ferrocytochrome C + 2 H+ + Pyruvate in the cytosol. D-Lactate dehydrogenase irreversible (EC 1.1.2.4, 1.1.2.5), encoded by OGW_RS11605.
- D-lactate + Ubiquinone-8 → Pyruvate + Ubiquinol-8 in the cytosol. D-lactate dehydrogenase (EC 1.1.2.4), encoded by OGW_RS11605.
- 2 Ferricytochrome c + L-lactate → 2 Ferrocytochrome C + 2 H+ + Pyruvate in the cytosol. L-Lactate dehydrogenase, irreversible, encoded by OGW_RS18135 or OGW_RS10675.
- L-lactate + Ubiquinone-8 → Pyruvate + Ubiquinol-8 in the cytosol. L-Lactate dehydrogenase (ubiquinone) (EC 1.1.2.3), encoded by OGW_RS18135 or OGW_RS10675.
- L-lactate + Menaquinone 8 → Menaquinol 8 + Pyruvate in the cytosol. L-Lactate dehydrogenase (menaquinone) (EC 1.1.2.3), encoded by OGW_RS18135 or OGW_RS10675.